Murein Biosynthesis in an organism or community that the file does not name
Subsystem of SRR9274882.asm1 (Gibbons-Lab/2021_microbiome_course_data), a genome-scale metabolic model of an organism or community that the file does not name. It holds 6 reactions and 5 genes.
The model file names no subsystems; reactions are grouped by the subsystem or pathway that their identifiers have in BiGG, VMH, KEGG or MetaCyc, so a group may be only a fragment of its pathway.

1. N-Acetylneuraminate pyruvate-lyase (ACNPLYS), EC 2.5.1.56
   N-Acetyl-D-mannosamine + H2O + Phosphoenolpyruvate ⇌ N-Acetylneuraminate + Phosphate  (cytosol)
   Rhea 19273, 19274; KEGG R01804; MetaNetX MNXR95297

2. Murein D,D-carboxypeptidase (murein5p3p) (periplasm) (MDDCP5pp), EC 3.4.16.4
   H2O + Two linked disacharide pentapeptide and tripeptide murein units (uncrosslinked, middle of chain) → D-Alanine + Two linked disacharide tetrapeptide and tripeptide murein units (uncrosslinked, middle of chain)  (periplasm)
   MetaNetX MNXR143209

3. Murein polymerizing transglycosylase (MPTG)
   2 Undecaprenyl-diphospho-N-acetylmuramoyl-(N-acetylglucosamine)-L-ala-D-glu-meso-2,6-diaminopimeloyl-D-ala-D-ala [cytosol] → 2 H+ [cytosol] + Two linked disacharide pentapeptide murein units (uncrosslinked, middle of chain) [periplasm] + 2 Undecaprenyl diphosphate [cytosol]
   Genes: k141_44_211 or k141_44_216 or k141_64_2 or k141_93_7 or (k141_44_211 and k141_64_2) or (k141_44_211 and k141_93_7)
   MetaNetX MNXR143249

4. Murein crosslinking transpeptidase 1A:(A2pm->D-ala) (periplasm) (MCTP1App)
   Two linked disacharide pentapeptide murein units (uncrosslinked, middle of chain) → D-Alanine + Two disacharide linked murein units, pentapeptide crosslinked tetrapeptide (A2pm->D-ala) (middle of chain)  (periplasm)
   Genes: k141_40_49 or k141_44_216 or k141_64_2 or k141_93_7 or (k141_40_49 and k141_64_2)
   MetaNetX MNXR101426

5. Murein L,D-carboxypeptidase (murein5px4p) (periplasm) (MLDCP1App), EC 3.4.17.13
   H2O + Two disacharide linked murein units, pentapeptide crosslinked tetrapeptide (A2pm->D-ala) (middle of chain) → D-Alanyl-D-alanine + Two disacharide linked murein units, tripeptide crosslinked tetrapeptide (A2pm->D-ala) (middle of chain)  (periplasm)
   MetaNetX MNXR143237

6. Murein crosslinking transpeptidase 1B:(A2pm->A2pm) (periplasm) (MCTP1Bpp)
   Two linked disacharide pentapeptide murein units (uncrosslinked, middle of chain) → D-Alanyl-D-alanine + Two disacharide linked murein units, pentapeptide corsslinked tripeptide (A2pm->A2pm) (middle of chain)  (periplasm)
   Genes: k141_40_49 or k141_64_2 or k141_93_7
   MetaNetX MNXR143204

Genes: k141_40_49, k141_44_216, k141_64_2, k141_93_7, k141_44_211